One subsystem of 1776.13 (emmamglass/ProbioticsAndWomensHealth), a genome-scale metabolic model of Mycolicibacterium flavescens: 4 reactions and 6 genes.
The model file names no subsystems; reactions are grouped by the subsystem or pathway that their identifiers have in BiGG, VMH, KEGG or MetaCyc, so a group may be only a fragment of its pathway.
Gene identifiers with a prefix, such as apre:CNX65_16190, appear to be sequence matches in KEGG and can belong to other species.

- S-Adenosyl-L-methionine + N-demethyl-AP-3 ⇌ C15003P3 + S-Adenosyl-homocysteine + H+ in the cytosol. S-adenosyl-L-methionine:N-demethylansamitocin-P-3 N-methyltransferase (EC 2.1.1.-), encoded by apre:CNX65_16190 or ami:Amir_3182.
- Kanosamine 6-phosphate ⇌ Aminofructose 6-phosphate in the cytosol. rxn04442 (EC 5.3.1.-), encoded by mjl:Mjls_4772.
- ribose-5-phosphate + Aminofructose 6-phosphate ⇌ Iminoerythrose 4-phosphate + Sedoheptulose7-phosphate in the cytosol. 1-deoxy-1-imino-D-erythrose 4-phosphate synthase (EC 2.2.1.1), encoded by mphl:MPHLCCUG_02896 or rfa:A3L23_04943.
- Isobutyryl-CoA + N-desmethyl-4,5-desepoxy-maytansinol ⇌ N-demethyl--4,5-desepoxy-ansamitocin P-3 + CoA in the cytosol. R09854, encoded by apre:CNX65_16235.

Subsystem: Biosynthesis of ansamycins